A KEGG organism pathway
Organism: Turicibacter sp. KK003 (Prokaryotes > Bacteria > other Bacillota > Turicibacter)
Genes are placed on KEGG's reference pathway by orthology. The organism may not use every step.
Only part of this genome's gene assignments is listed here.

## Reaction sequence 1 (genes listed for only part of it)
1. CO2 + D-Ribulose 1,5-bisphosphate => 3-Phospho-D-glycerate. Reaction R00024.
2. 3-Phospho-D-glycerate => 3-Phospho-D-glyceroyl phosphate. Reaction R01512.
3. 3-Phospho-D-glyceroyl phosphate => D-Glyceraldehyde 3-phosphate. D-Glyceraldehyde 3-phosphate + Orthophosphate + NAD+ <=> 3-Phospho-D-glyceroyl phosphate + NADH + H+ (R01061, EC 1.2.1.12). Catalysed by glyceraldehyde 3-phosphate dehydrogenase (phosphorylating): gap (VXM77_11330).
4. D-Glyceraldehyde 3-phosphate <=> Glycerone phosphate (R01015, EC 5.3.1.1). Catalysed by triosephosphate isomerase (TIM): tpiA (VXM77_03020), tpiA (VXM77_11310).
5. D-Glyceraldehyde 3-phosphate + Glycerone phosphate => D-Fructose 1,6-bisphosphate. D-Fructose 1,6-bisphosphate <=> Glycerone phosphate + D-Glyceraldehyde 3-phosphate (R01068, EC 4.1.2.13). Catalysed by fructose-bisphosphate aldolase, class II: fba (VXM77_10395).
6. D-Fructose 1,6-bisphosphate => D-Fructose 6-phosphate. D-Fructose 1,6-bisphosphate + H2O <=> D-Fructose 6-phosphate + Orthophosphate (R00762, EC 3.1.3.11). Catalysed by fructose-1,6-bisphosphatase II: glpX (VXM77_11755).
7. D-Fructose 6-phosphate + D-Glyceraldehyde 3-phosphate <=> D-Erythrose 4-phosphate + D-Xylulose 5-phosphate (R01067, EC 2.2.1.1). Catalysed by transketolase: tkt (VXM77_08570).
8. D-Erythrose 4-phosphate + Glycerone phosphate => Sedoheptulose 1,7-bisphosphate. Sedoheptulose 1,7-bisphosphate <=> Glycerone phosphate + D-Erythrose 4-phosphate (R01829, EC 4.1.2.13). Catalysed by fructose-bisphosphate aldolase, class II: fba.
9. From the product of step 7: D-Erythrose 4-phosphate + D-Fructose 6-phosphate => Sedoheptulose 7-phosphate + D-Glyceraldehyde 3-phosphate. Reaction R08575.
10. From the product of step 8: Sedoheptulose 1,7-bisphosphate => Sedoheptulose 7-phosphate. Reaction R01845.
11. Sedoheptulose 7-phosphate + D-Glyceraldehyde 3-phosphate <=> D-Ribose 5-phosphate + D-Xylulose 5-phosphate (R01641, EC 2.2.1.1). Catalysed by transketolase: tkt.
12. D-Ribose 5-phosphate <=> D-Ribulose 5-phosphate (R01056, EC 5.3.1.6). Catalysed by ribose 5-phosphate isomerase B: rpiB (VXM77_01845).
13. From the product of step 11: D-Xylulose 5-phosphate => D-Ribulose 5-phosphate. D-Ribulose 5-phosphate <=> D-Xylulose 5-phosphate (R01529, EC 5.1.3.1). Catalysed by ribulose-phosphate 3-epimerase: rpe (VXM77_04655).
14. D-Ribulose 5-phosphate => D-Ribulose 1,5-bisphosphate. Reaction R01523.

This pathway is Carbon fixation in photosynthetic organisms - Turicibacter sp. KK003.
KEGG pathway tuk00710
Class: Metabolism > Energy metabolism
